Polycyclic aromatic hydrocarbon degradation - Porphyrobacter sp. YT40
KEGG pathway pot00624
Organism: Porphyrobacter sp. YT40 (Prokaryotes > Bacteria > Alphaproteobacteria > Porphyrobacter)
Projected from a reference pathway through KEGG orthologs, so not all of it need apply to this organism.
Class: Metabolism > Xenobiotics biodegradation and metabolism

## Phthalate degradation, phthalate => protocatechuate (module M00623, partly present)
1. Phthalate => cis-4,5-Dihydroxycyclohexa-1(6),2-diene-1,2-dicarboxylate. Phthalate + Oxygen + NADH + H+ <=> cis-4,5-Dihydroxycyclohexa-1(6),2-diene-1,2-dicarboxylate + NAD+ (R03630, EC 1.14.12.7). Catalysed by phthalate 4,5-dioxygenase: E2E27_18200.
2. cis-4,5-Dihydroxycyclohexa-1(6),2-diene-1,2-dicarboxylate => 4,5-Dihydroxyphthalate. cis-4,5-Dihydroxycyclohexa-1(6),2-diene-1,2-dicarboxylate + NAD+ <=> 4,5-Dihydroxyphthalate + NADH + H+ (R05275, EC 1.3.1.64). Catalysed by phthalate 4,5-cis-dihydrodiol dehydrogenase: E2E27_18195.
3. 4,5-Dihydroxyphthalate => 3,4-Dihydroxybenzoate. 4,5-Dihydroxyphthalate <=> 3,4-Dihydroxybenzoate + CO2 (R01635, EC 4.1.1.55). Catalysed by 4,5-dihydroxyphthalate decarboxylase: E2E27_18190.

## Further reactions
3,4-Dihydroxybenzoate => 4-Carboxy-2-hydroxymuconate semialdehyde. 3,4-Dihydroxybenzoate + Oxygen <=> 4-Carboxy-2-hydroxymuconate semialdehyde (R01632, EC 1.13.11.8). Catalysed by protocatechuate 4,5-dioxygenase, alpha chain: ligA (E2E27_18120); protocatechuate 4,5-dioxygenase, beta chain: E2E27_18125.
4-Hydroxyphthalate => 3-Hydroxybenzoate. 4-Hydroxyphthalate <=> 3-Hydroxybenzoate + CO2 (R05375, EC 4.1.1.55). Catalysed by 4,5-dihydroxyphthalate decarboxylase: E2E27_18190.

## Compounds on the reference map, across all species
Catechol; 3,4-Dihydroxybenzoate; 3-Hydroxybenzoate; Salicylate; 3-Carboxy-cis,cis-muconate; 3-(2-Hydroxyphenyl)propanoate; Indanone; Phthalate; Dihydrocoumarin; Naphthalene-1,2-diol; 2-Carboxybenzaldehyde; Phenanthrene-3,4-diol; 1-Hydroxy-2-naphthoate; 3,4-Dihydroxyphthalate; 4,5-Dihydroxyphthalate; (+)-cis-3,4-Dihydrophenanthrene-3,4-diol; 4-Carboxy-2-hydroxymuconate semialdehyde; cis-4,5-Dihydroxycyclohexa-1(6),2-diene-1,2-dicarboxylate; (3S,4R)-3,4-Dihydroxycyclohexa-1,5-diene-1,4-dicarboxylate; Terephthalate; 4-Hydroxyphthalate; Fluoren-9-ol; Fluoren-9-one; Benzo[a]pyrene; Fluorene; 3,4-Dihydroxyfluorene; 2-Hydroxy-4-(1-oxo-1,3-dihydro-2H-inden-2-ylidene)-but-2-enoic acid; 2-Formyl-1-indanone; 3-Hydroxy-1-indanone; (+)-(3S,4R)-cis-3,4-Dihydroxy-3,4-dihydrofluorene; 3,4-Dihydroxy-3,4-dihydro-9-fluorenone; 4-Hydroxy-9-fluorenone; 1,2-Dihydroxyfluorene; 2-Hydroxy-4-(2-oxo-1,3-dihydro-2H-inden-1-ylidene)but-2-enoic acid; 1-Formyl-2-indanone; 2-Indanone; 3-Isochromanone; Phenanthrene; 2-Hydroxy-2H-benzo[h]chromene-2-carboxylate; cis-4-(1'-Hydroxynaphth-2'-yl)-2-oxobut-3-enoate; 1-Hydroxy-2-naphthaldehyde; trans-9(S),10(S)-Dihydrodiolphenanthrene; Phenanthrene-9,10-oxide; 9-Hydroxyphenanthrene; Phenanthrene-1,2-oxide; 1-Phenanthrol; 1-Methoxyphenanthrene; Anthracene; Pyrene; 1-Hydroxypyrene; (3Z)-4-(2-Carboxyphenyl)-2-oxobut-3-enoate; Anthracene-cis-1,2-dihydrodiol; 1,2-Anthracenediol; Anthracene-9,10-dihydrodiol; 9,10-Dihydroxyanthracene; Anthraquinone; 1-Methoxy-2-hydroxyanthracene; 3-(2-Carboxyvinyl)naphthalene-2-carboxylic acid; 4-(3-Hydroxy-2-naphthyl)-2-oxobut-3-enoic acid; 6,7-Benzocoumarin; 3-Hydroxy-2-naphthoate; 2,3-Dihydroxynaphthalene; 3-[6-(Carboxymethylene)cyclohexa-2,4-dien-1-ylidene]-2-oxopropanate; 1,2-Dihydrophthalic acid; 1-Hydro-1,1a-dihydroxy-9-fluorenone; 2,3-Dihydroxy-2'-carboxybiphenyl; 2-Hydroxy-6-oxo-6-(2-carboxyphenyl)-hexa-2,4-dienoate; cis-4,5-Dihydroxy-4,5-dihydropyrene; 4,5-Dihydroxypyrene; Pyrene-4,5-dione; Phenanthrene-4,5-dicarboxylate; Phenanthrene-4-carboxylate; Pyrene-4,5-oxide; trans-4,5-Dihydroxy-4,5-dihydropyrene; cis-3,4-Phenanthrenedihydrodiol-4-carboxylate; Pyrene-1,6-dione; Pyrene-1,8-dione; 1-Methoxypyrene; 1,6-Dimethoxypyrene; 1-Hydroxy-6-methoxypyrene; 1-Methoxypyrene-6,7-oxide; 1,6-Dihydroxypyrene; 1,8-Dihydroxypyrene; 1-Hydroxypyrene-6,7-oxide; 1-Hydroxypyrene-7,8-oxide; Pyrene-1,2-oxide; 1-Pyrenylsulfate; Benzo[a]pyrene-cis-4,5-dihydrodiol; cis-4-(7-Hydroxtpyren-8-yl)-2-oxobut-3-enoate; cis-4-(8-Hydroxypyren-7-yl)-2-oxobut-3-enoate; 7,8-Dihydropyrene-8-carboxylate; 7,8-Dihydropyrene-7-carboxylate; Benzo[a]pyrene-cis-7,8-dihydrodiol; Benzo[a]pyrene-cis-9,10-dihydrodiol; 4,5-Chrysenedicarboxylate; 9,10-Dihydroxybenzo[a]pyrene; 4,5-Dihydroxybenzo[a]pyrene; 11,12-Dihydroxybenzo[a]pyrene; 10-Oxabenzo[def]chrysen-9-one; 5-Chrysenecarboxylate; 4-Chrysenecarboxylate; Benzo[a]pyrene-cis-11,12-dihydrodiol; Benzo[a]pyrene-trans-11,12-dihydrodiol; Benzo[a]pyrene-11,12-epoxide; Phthalate 3,4-cis-dihydrodiol; 4-(2-Hydroxyethoxycarbonyl)benzoate; Poly(ethylene terephthalate)

## Related pathways
Benzoate degradation; Naphthalene degradation
